KBase model GCF_000026605.1: Lysine biosynthesis
Organism: Streptococcus equi subsp. zooepidemicus
5 reactions.
The model file names no subsystems; reactions are grouped by the subsystem or pathway that their identifiers have in BiGG, VMH, KEGG or MetaCyc, so a group may be only a fragment of its pathway.

- L-2-Amino-6-oxopimelate => H2O + H+ + tetrahydrodipicolinate in the cytosol. rxn03012 (EC 3.5.99.-), no gene assigned. KEGG R04336.
- NADPH + H+ + Dihydrodipicolinate => NADP + tetrahydrodipicolinate in the cytosol. 2,3,4,5-Tetrahydrodipicolinate:NADP+ oxidoreductase (EC 1.3.1.26), no gene assigned. KEGG R04199.
- ATP + meso-2,6-Diaminopimelate + UDP-N-acetylmuramoyl-L-alanyl-D-glutamate => ADP + Phosphate + H+ + UDP-N-acetylmuramoyl-L-alanyl-D-gamma-glutamyl-meso-2-6-diaminopimelate in the cytosol. UDP-N-acetylmuramoyl-L-alanyl-D-glutamate:(L)-meso-2,6-diaminoheptanedioate gamma-ligase (ADP-forming) (EC 6.3.2.13), no gene assigned. KEGG R02788.
- ATP + Ala-Ala + UDP-N-acetylmuramoyl-L-alanyl-D-gamma-glutamyl-meso-2-6-diaminopimelate => ADP + Phosphate + H+ + UDP-N-acetylmuramoyl-L-alanyl-D-glutamyl-6-carboxy-L-lysyl-D-alanyl- D-alanine in the cytosol. UDP-N-acetylmuramoyl-L-alanyl-D-glutamyl-meso-2,6-diaminoheptanedioate:D-alanyl-D-alanine ligase(ADP-forming) (EC 6.3.2.10, 6.3.2.15), no gene assigned. KEGG R04617.
- H+ + meso-2,6-Diaminopimelate => CO2 + L-Lysine in the cytosol. meso-2,6-diaminoheptanedioate carboxy-lyase (L-lysine-forming) (EC 4.1.1.20), no gene assigned. KEGG R00451.